AGORA2 Streptococcus mitis 11 5: Zeatin biosynthesis
Organism: Streptococcus mitis 11 5
3 reactions and 3 genes.

reaction | equation | compartment | EC | gene rule | PMID
2-Isopentenyl-diphosphate:ATP delta2-isopentenyltransferase | ATP + Dimethylallyl diphosphate + H+ <=> Isopentenyladenosine-5-triphosphate + Diphosphate | cytosol | - | D064_RS14640 or WP_004255785.1 | -
O-Acetyl-L-serine acetate-lyase (adding N6-substituted adenine) | O-Acetyl-L-serine + trans-Zeatin <=> Acetate + H+ + Lupinate | cytosol | - | KK076_RS02690 | -
2-Isopentenyl-diphosphate:ADP delta2-isopentenyltransferase | ADP + Dimethylallyl diphosphate + H+ <=> Isopnetenyladenosine-5-diphosphate + Diphosphate | cytosol | - | WP_004255785.1 or D064_RS14640 | -